Metabolic pathways - Aliisedimentitalea scapharcae (part 3 of 9)
KEGG pathway asca01100
Organism: Aliisedimentitalea scapharcae (Prokaryotes > Bacteria > Alphaproteobacteria > Aliisedimentitalea)
Projected from a reference pathway through KEGG orthologs, so not all of it need apply to this organism.

Coenzyme A biosynthesis, pantothenate => CoA (module M00120, complete in this genome):
1) Pantothenate <=> D-4'-Phosphopantothenate. ATP + Pantothenate <=> ADP + D-4'-Phosphopantothenate (R03018, EC 2.7.1.33). Catalysed by type III pantothenate kinase: QEZ52_14425.
2) D-4'-Phosphopantothenate <=> (R)-4'-Phosphopantothenoyl-L-cysteine. CTP + D-4'-Phosphopantothenate + L-Cysteine <=> CMP + Diphosphate + (R)-4'-Phosphopantothenoyl-L-cysteine (R04231, EC 6.3.2.5). Catalysed by phosphopantothenoylcysteine decarboxylase / phosphopantothenate---cysteine ligase: coaBC (QEZ52_04580).
3) (R)-4'-Phosphopantothenoyl-L-cysteine <=> Pantetheine 4'-phosphate. (R)-4'-Phosphopantothenoyl-L-cysteine <=> Pantetheine 4'-phosphate + CO2 (R03269, EC 4.1.1.36). Catalysed by phosphopantothenoylcysteine decarboxylase / phosphopantothenate---cysteine ligase: coaBC.
4) Pantetheine 4'-phosphate <=> Dephospho-CoA. ATP + Pantetheine 4'-phosphate <=> Diphosphate + Dephospho-CoA (R03035, EC 2.7.7.3). Catalysed by pantetheine-phosphate adenylyltransferase: coaD (QEZ52_09945).
5) Dephospho-CoA <=> CoA. ATP + Dephospho-CoA <=> ADP + CoA (R00130, EC 2.7.1.24). Catalysed by dephospho-CoA kinase: coaE (QEZ52_01285).

Biotin biosynthesis, pimeloyl-ACP/CoA => biotin (module M00123, complete in this genome):
1) Pimeloyl-[acyl-carrier protein] <=> 8-Amino-7-oxononanoate. Pimeloyl-[acyl-carrier protein] + L-Alanine <=> 8-Amino-7-oxononanoate + Acyl-carrier protein + CO2 (R10124, EC 2.3.1.47). Catalysed by 8-amino-7-oxononanoate synthase: QEZ52_06605.
2) New starting compound: Pimeloyl-CoA <=> 8-Amino-7-oxononanoate. Pimeloyl-CoA + L-Alanine <=> 8-Amino-7-oxononanoate + CoA + CO2 (R03210, EC 2.3.1.47). Catalysed by 8-amino-7-oxononanoate synthase: QEZ52_06605.
3) 8-Amino-7-oxononanoate <=> 7,8-Diaminononanoate. S-Adenosyl-L-methionine + 8-Amino-7-oxononanoate <=> S-Adenosyl-4-methylthio-2-oxobutanoate + 7,8-Diaminononanoate (R03231, EC 2.6.1.62). Catalysed by adenosylmethionine---8-amino-7-oxononanoate aminotransferase: bioA (QEZ52_06615).
4) 7,8-Diaminononanoate <=> Dethiobiotin. ATP + 7,8-Diaminononanoate + CO2 <=> ADP + Orthophosphate + Dethiobiotin (R03182, EC 6.3.3.3). Catalysed by dethiobiotin synthetase: bioD (QEZ52_06610).
5) Dethiobiotin <=> Biotin. Dethiobiotin + Sulfur donor + 2 S-Adenosyl-L-methionine + 2 e- + 2 H+ <=> Biotin + 2 L-Methionine + 2 5'-Deoxyadenosine (R01078, EC 2.8.1.6). Catalysed by biotin synthase: bioB (QEZ52_06600).

Molybdenum cofactor biosynthesis, GTP => molybdenum cofactor (module M00880, complete in this genome):
1) GTP <=> (8S)-3',8-Cyclo-7,8-dihydroguanosine 5'-triphosphate. GTP + S-Adenosyl-L-methionine + Reduced acceptor <=> (8S)-3',8-Cyclo-7,8-dihydroguanosine 5'-triphosphate + 5'-Deoxyadenosine + L-Methionine + Acceptor (R09394, EC 4.1.99.22). Catalysed by GTP 3',8-cyclase: moaA (QEZ52_14620).
2) (8S)-3',8-Cyclo-7,8-dihydroguanosine 5'-triphosphate <=> Precursor Z. (8S)-3',8-Cyclo-7,8-dihydroguanosine 5'-triphosphate + H2O <=> Precursor Z + Diphosphate (R11372, EC 4.6.1.17). Catalysed by cyclic pyranopterin monophosphate synthase: moaC (QEZ52_10100).
3) Precursor Z <=> Molybdopterin. Precursor Z + 2 Thiocarboxy-[sulfur-carrier protein] <=> Molybdopterin + 2 Sulfur-carrier protein (R09395, EC 2.8.1.12). Catalysed by molybdopterin synthase catalytic subunit: QEZ52_04825.
4) Molybdopterin <=> Adenylated molybdopterin. ATP + Molybdopterin <=> Diphosphate + Adenylated molybdopterin (R09726, EC 2.7.7.75). Catalysed by molybdopterin adenylyltransferase: moaB (QEZ52_04925).
5) Adenylated molybdopterin <=> Molybdoenzyme molybdenum cofactor. Adenylated molybdopterin + Molybdate <=> Molybdoenzyme molybdenum cofactor + AMP + H2O (R09735, EC 2.10.1.1). Catalysed by molybdopterin molybdotransferase: QEZ52_05025, QEZ52_10095, QEZ52_14850, QEZ52_23180.

Adenine ribonucleotide biosynthesis, IMP => ADP,ATP (module M00049, complete in this genome):
1) IMP <=> N6-(1,2-Dicarboxyethyl)-AMP. GTP + IMP + L-Aspartate <=> GDP + Orthophosphate + N6-(1,2-Dicarboxyethyl)-AMP (R01135, EC 6.3.4.4). Catalysed by adenylosuccinate synthase: QEZ52_18615.
2) N6-(1,2-Dicarboxyethyl)-AMP <=> AMP. N6-(1,2-Dicarboxyethyl)-AMP <=> Fumarate + AMP (R01083, EC 4.3.2.2). Catalysed by adenylosuccinate lyase: purB.
3) AMP <=> ADP. ATP + AMP <=> 2 ADP (R00127, EC 2.7.4.3). Catalysed by adenylate kinase: QEZ52_02160, QEZ52_08850.
4) ADP <=> ATP. ATP + NDP <=> ADP + Nucleoside triphosphate (R00331, EC 2.7.4.6). Catalysed by nucleoside-diphosphate kinase: ndk.

C1-unit interconversion, prokaryotes (module M00140, complete in this genome):
1) Tetrahydrofolate <=> 5,10-Methylenetetrahydrofolate. 5,10-Methylenetetrahydrofolate + Glycine + H2O <=> Tetrahydrofolate + L-Serine (R00945, EC 2.1.2.1). Catalysed by glycine hydroxymethyltransferase: glyA (QEZ52_15550), glyA (QEZ52_19000), glyA (QEZ52_21560).
2) 5,10-Methylenetetrahydrofolate <=> 5,10-Methenyltetrahydrofolate. 5,10-Methylenetetrahydrofolate + NADP+ <=> 5,10-Methenyltetrahydrofolate + NADPH (R01220, EC 1.5.1.5). Catalysed by methylenetetrahydrofolate dehydrogenase (NADP+) / methenyltetrahydrofolate cyclohydrolase: folD (QEZ52_05950), folD (QEZ52_19060).
3) 5,10-Methenyltetrahydrofolate <=> 10-Formyltetrahydrofolate. 5,10-Methenyltetrahydrofolate + H2O <=> 10-Formyltetrahydrofolate + H+ (R01655, EC 3.5.4.9). Catalysed by methylenetetrahydrofolate dehydrogenase (NADP+) / methenyltetrahydrofolate cyclohydrolase: folD.
4) 10-Formyltetrahydrofolate <=> Tetrahydrofolate. Tetrahydrofolate + Formate + ATP <=> ADP + Orthophosphate + 10-Formyltetrahydrofolate (R00943, EC 6.3.4.3). Catalysed by formate--tetrahydrofolate ligase: QEZ52_05940, QEZ52_19070.

Entner-Doudoroff pathway, glucose-6P => glyceraldehyde-3P + pyruvate (module M00008, complete in this genome):
1) beta-D-Glucose 6-phosphate <=> D-Glucono-1,5-lactone 6-phosphate. Reaction R02736 (zwf), as in step 1 of module M00004.
2) D-Glucono-1,5-lactone 6-phosphate <=> 6-Phospho-D-gluconate. Reaction R02035 (pgl), as in step 2 of module M00004.
3) 6-Phospho-D-gluconate <=> 2-Dehydro-3-deoxy-6-phospho-D-gluconate. 6-Phospho-D-gluconate <=> 2-Dehydro-3-deoxy-6-phospho-D-gluconate + H2O (R02036, EC 4.2.1.12). Catalysed by phosphogluconate dehydratase: edd (QEZ52_07085).
4) 2-Dehydro-3-deoxy-6-phospho-D-gluconate <=> D-Glyceraldehyde 3-phosphate + Pyruvate (R05605, EC 4.1.2.14). Catalysed by 2-dehydro-3-deoxyphosphogluconate aldolase / (4S)-4-hydroxy-2-oxoglutarate aldolase: eda (QEZ52_07080).

Glycine cleavage system (module M00621, complete in this genome):
1) Glycine + Lipoylprotein <=> [Protein]-S8-aminomethyldihydrolipoyllysine + CO2 (R03425, EC 1.4.4.2). Catalysed by glycine cleavage system P protein (glycine dehydrogenase): gcvP (QEZ52_00895).
2) [Protein]-S8-aminomethyldihydrolipoyllysine + Tetrahydrofolate <=> Dihydrolipoylprotein + 5,10-Methylenetetrahydrofolate + Ammonia (R04125, EC 2.1.2.10). Catalysed by glycine cleavage system T protein (aminomethyltransferase): gcvT (QEZ52_00885), QEZ52_10340, tdm (QEZ52_19050), QEZ52_19105.
3) Dihydrolipoylprotein <=> Lipoylprotein. Dihydrolipoylprotein + NAD+ <=> Lipoylprotein + NADH + H+ (R03815, EC 1.8.1.4). Catalysed by dihydrolipoyl dehydrogenase: lpdA.
4) From the substrate of step 2: Glycine + Tetrahydrofolate <=> Ammonia + 5,10-Methylenetetrahydrofolate. Glycine + Tetrahydrofolate + NAD+ <=> 5,10-Methylenetetrahydrofolate + Ammonia + CO2 + NADH + H+ (R01221, EC 1.4.1.27). Catalysed by glycine cleavage system P protein (glycine dehydrogenase): gcvP; dihydrolipoyl dehydrogenase: lpdA; glycine cleavage system T protein (aminomethyltransferase): gcvT, QEZ52_10340, tdm, QEZ52_19105; glycine cleavage system H protein: gcvH (QEZ52_00890), gcvH (QEZ52_05680).

Leucine biosynthesis, 2-oxoisovalerate => 2-oxoisocaproate (module M00432, complete in this genome):
1) 3-Methyl-2-oxobutanoic acid + Acetyl-CoA <=> alpha-Isopropylmalate. alpha-Isopropylmalate + CoA <=> Acetyl-CoA + 3-Methyl-2-oxobutanoic acid + H2O (R01213, EC 2.3.3.13). Catalysed by 2-isopropylmalate synthase: cimA (QEZ52_10225), QEZ52_17790.
2) alpha-Isopropylmalate => (2R,3S)-3-Isopropylmalate. alpha-Isopropylmalate <=> 2-Isopropylmaleate + H2O (R03968, EC 4.2.1.33). Catalysed by 3-isopropylmalate/(R)-2-methylmalate dehydratase large subunit: leuC (QEZ52_18325); 3-isopropylmalate/(R)-2-methylmalate dehydratase small subunit: leuD (QEZ52_18335). Then: (2R,3S)-3-Isopropylmalate <=> 2-Isopropylmaleate + H2O (R04001, EC 4.2.1.33). Catalysed by 3-isopropylmalate/(R)-2-methylmalate dehydratase large subunit: leuC; 3-isopropylmalate/(R)-2-methylmalate dehydratase small subunit: leuD.
3) (2R,3S)-3-Isopropylmalate <=> 4-Methyl-2-oxopentanoate. (2R,3S)-3-Isopropylmalate + NAD+ <=> (2S)-2-Isopropyl-3-oxosuccinate + NADH + H+ (R04426, EC 1.1.1.85). Catalysed by 3-isopropylmalate dehydrogenase: leuB (QEZ52_05445), leuB (QEZ52_08980), leuB (QEZ52_18360). Then: 4-Methyl-2-oxopentanoate + CO2 <=> (2S)-2-Isopropyl-3-oxosuccinate (R01652). Non-enzymatic.

Fatty acid biosynthesis, initiation (module M00082, complete in this genome):
1) Acetyl-CoA <=> Malonyl-CoA. ATP + Acetyl-CoA + HCO3- <=> ADP + Orthophosphate + Malonyl-CoA (R00742, EC 6.4.1.2). Catalysed by acetyl-CoA carboxylase, biotin carboxylase subunit: accC (QEZ52_15120); acetyl-CoA carboxylase carboxyl transferase subunit alpha: QEZ52_04620; acetyl-CoA carboxylase carboxyl transferase subunit beta: accD (QEZ52_19420); acetyl-CoA carboxylase biotin carboxyl carrier protein: accB (QEZ52_15115).
2) Malonyl-CoA <=> Malonyl-[acyl-carrier protein]. Malonyl-CoA + Acyl-carrier protein <=> CoA + Malonyl-[acyl-carrier protein] (R01626, EC 2.3.1.39). Catalysed by [acyl-carrier-protein] S-malonyltransferase: fabD (QEZ52_09460).
3) From the substrate of step 1: Acetyl-CoA <=> Acetyl-[acyl-carrier protein]. Reaction R01624. No gene is listed for this step.
4) Acetyl-[acyl-carrier protein] + Malonyl-[acyl-carrier protein] <=> Acetoacetyl-[acp]. Reaction R04355 (fabB, fabF), as in step 1 of module M00083.
  Alternative to steps 3-4: Acetyl-CoA + Malonyl-[acyl-carrier protein] <=> Acetoacetyl-[acp]. Acetyl-CoA + Malonyl-[acyl-carrier protein] <=> Acetoacetyl-[acp] + CoA + CO2 (R10707, EC 2.3.1.180). Catalysed by 3-oxoacyl-[acyl-carrier-protein] synthase III: QEZ52_10550.

Lipoic acid biosynthesis, plants and bacteria, octanoyl-ACP => dihydrolipoyl-E2/H (module M00881, complete in this genome):
1) Octanoyl-[acp] <=> [Lipoyl-carrier protein E2]-N6-octanoyl-L-lysine. Octanoyl-[acp] + Lipoyl-carrier protein E2 <=> [Lipoyl-carrier protein E2]-N6-octanoyl-L-lysine + Acyl-carrier protein (R12427, EC 2.3.1.181). Catalysed by lipoyl(octanoyl) transferase: lipB (QEZ52_07835).
2) [Lipoyl-carrier protein E2]-N6-octanoyl-L-lysine <=> Enzyme N6-(dihydrolipoyl)lysine. [Lipoyl-carrier protein E2]-N6-octanoyl-L-lysine + [Fe-S] cluster scaffold protein carrying a [4Fe-4S]2+ cluster + 2 S-Adenosyl-L-methionine + 2 Reduced [2Fe-2S] ferredoxin + 8 H+ <=> Enzyme N6-(dihydrolipoyl)lysine + [Fe-S] cluster scaffold protein + 2 Hydrogen sulfide + 4 Fe2+ + 2 L-Methionine + 2 5'-Deoxyadenosine + 2 Oxidized [2Fe-2S] ferredoxin (R12423, EC 2.8.1.8). Catalysed by lipoyl synthase: lipA (QEZ52_00870), lipA (QEZ52_12530).
3) From the substrate of step 1: Octanoyl-[acp] <=> [Glycine cleavage system H]-N6-octanoyl-L-lysine. Octanoyl-[acp] + Glycine cleavage system H <=> [Glycine cleavage system H]-N6-octanoyl-L-lysine + Acyl-carrier protein (R12428, EC 2.3.1.181). Catalysed by lipoyl(octanoyl) transferase: lipB.
4) [Glycine cleavage system H]-N6-octanoyl-L-lysine <=> Dihydrolipoylprotein. [Glycine cleavage system H]-N6-octanoyl-L-lysine + [Fe-S] cluster scaffold protein carrying a [4Fe-4S]2+ cluster + 2 S-Adenosyl-L-methionine + 2 Reduced [2Fe-2S] ferredoxin + 8 H+ <=> Dihydrolipoylprotein + [Fe-S] cluster scaffold protein + 2 Hydrogen sulfide + 4 Fe2+ + 2 L-Methionine + 2 5'-Deoxyadenosine + 2 Oxidized [2Fe-2S] ferredoxin (R12424, EC 2.8.1.8). Catalysed by lipoyl synthase: lipA.

Guanine ribonucleotide degradation, GMP => Urate (module M00959, complete in this genome):
1) GMP <=> Guanosine. GMP + H2O <=> Guanosine + Orthophosphate (R01227, EC 3.1.3.5). Catalysed by 5'/3'-nucleotidase: surE; 5'-nucleotidase / UDP-sugar diphosphatase: QEZ52_15360.
2) Guanosine <=> Guanine. Guanosine + Orthophosphate <=> Guanine + alpha-D-Ribose 1-phosphate (R02147, EC 2.4.2.1). Catalysed by purine-nucleoside phosphorylase: deoD; purine-nucleoside/S-methyl-5'-thioadenosine phosphorylase / adenosine deaminase: pgeF.
3) Guanine <=> Xanthine. Guanine + H2O <=> Xanthine + Ammonia (R01676, EC 3.5.4.3). Catalysed by guanine deaminase: guaD (QEZ52_06890).
4) Xanthine <=> Urate. Reaction R02103 (xdhA, xdhB), as in step 7 of module M00958.

Dimethylsulfoniopropionate (DMSP) degradation, demethylation pathway, DMSP => methanethiol (module M00990, complete in this genome):
1) S,S-Dimethyl-beta-propiothetin <=> 3-(Methylthio)propanoate. S,S-Dimethyl-beta-propiothetin + Tetrahydrofolate <=> 3-(Methylthio)propanoate + 5-Methyltetrahydrofolate (R10333, EC 2.1.1.269). Catalysed by dimethylsulfoniopropionate demethylase: QEZ52_11945.
2) 3-(Methylthio)propanoate <=> 3-(Methylthio)propanoyl-CoA. ATP + 3-(Methylthio)propanoate + CoA <=> AMP + Diphosphate + 3-(Methylthio)propanoyl-CoA (R10820, EC 6.2.1.44). Catalysed by 3-(methylthio)propionyl---CoA ligase: QEZ52_02930, QEZ52_15460.
3) 3-(Methylthio)propanoyl-CoA <=> 3-(Methylthio)acryloyl-CoA. 3-(Methylthio)propanoyl-CoA + Acceptor <=> 3-(Methylthio)acryloyl-CoA + Reduced acceptor (R11130, EC 1.3.99.41). Catalysed by 3-(methylsulfanyl)propanoyl-CoA dehydrogenase: QEZ52_04960, QEZ52_06570, QEZ52_15410.
4) 3-(Methylthio)acryloyl-CoA <=> Methanethiol + Acetaldehyde. 3-(Methylthio)acryloyl-CoA + 2 H2O <=> Acetaldehyde + Methanethiol + CoA + CO2 (R10936, EC 4.2.1.155). Catalysed by (methylthio)acryloyl-CoA hydratase: dmdD (QEZ52_06575).

Serine biosynthesis, glycerate-3P => serine (module M00020, complete in this genome):
1) 3-Phospho-D-glycerate <=> 3-Phosphonooxypyruvate. 3-Phospho-D-glycerate + NAD+ <=> 3-Phosphonooxypyruvate + NADH + H+ (R01513, EC 1.1.1.95). Catalysed by D-3-phosphoglycerate dehydrogenase / 2-oxoglutarate reductase: serA (QEZ52_00545), QEZ52_00960.
2) 3-Phosphonooxypyruvate <=> O-Phospho-L-serine. O-Phospho-L-serine + 2-Oxoglutarate <=> 3-Phosphonooxypyruvate + L-Glutamate (R04173, EC 2.6.1.52). Catalysed by phosphoserine aminotransferase: QEZ52_00540.
3) O-Phospho-L-serine <=> L-Serine. O-Phospho-L-serine + H2O <=> L-Serine + Orthophosphate (R00582, EC 3.1.3.3). Catalysed by phosphoserine phosphatase: serB (QEZ52_02825).

Proline biosynthesis, glutamate => proline (module M00015, complete in this genome):
1) L-Glutamate <=> L-Glutamyl 5-phosphate. ATP + L-Glutamate <=> ADP + L-Glutamyl 5-phosphate (R00239, EC 2.7.2.11). Catalysed by glutamate 5-kinase: proB (QEZ52_11610).
2) L-Glutamyl 5-phosphate <=> L-Glutamate 5-semialdehyde. L-Glutamate 5-semialdehyde + Orthophosphate + NADP+ <=> L-Glutamyl 5-phosphate + NADPH + H+ (R03313, EC 1.2.1.41). Catalysed by glutamate-5-semialdehyde dehydrogenase: QEZ52_11605.
3) L-Glutamate 5-semialdehyde <=> (S)-1-Pyrroline-5-carboxylate. L-Glutamate 5-semialdehyde <=> (S)-1-Pyrroline-5-carboxylate + H2O (R03314). Non-enzymatic.
4) (S)-1-Pyrroline-5-carboxylate <=> L-Proline. L-Proline + NADP+ <=> (S)-1-Pyrroline-5-carboxylate + NADPH + H+ (R01251, EC 1.5.1.2). Catalysed by pyrroline-5-carboxylate reductase: proC (QEZ52_08395), QEZ52_16935.

Propanoyl-CoA metabolism, propanoyl-CoA => succinyl-CoA (module M00741, complete in this genome):
1) Propanoyl-CoA <=> (S)-Methylmalonyl-CoA. ATP + Propanoyl-CoA + HCO3- <=> ADP + Orthophosphate + (S)-Methylmalonyl-CoA (R01859, EC 6.4.1.3). Catalysed by propionyl-CoA carboxylase alpha subunit: QEZ52_15990; propionyl-CoA carboxylase beta subunit: QEZ52_16020.
2) (S)-Methylmalonyl-CoA <=> (R)-Methylmalonyl-CoA. (R)-Methylmalonyl-CoA <=> (S)-Methylmalonyl-CoA (R02765, EC 5.1.99.1). Catalysed by methylmalonyl-CoA/ethylmalonyl-CoA epimerase: mce (QEZ52_08460).
3) (R)-Methylmalonyl-CoA <=> Succinyl-CoA (R00833, EC 5.4.99.2). Catalysed by methylmalonyl-CoA mutase: scpA (QEZ52_15970).

UDP-Glc biosynthesis, Glc => UDP-Glc (module M00549, complete in this genome):
1) alpha-D-Glucose <=> alpha-D-Glucose 6-phosphate. ATP + alpha-D-Glucose <=> ADP + alpha-D-Glucose 6-phosphate (R01786, EC 2.7.1.2). Catalysed by glucokinase: QEZ52_09695.
2) alpha-D-Glucose 6-phosphate <=> D-Glucose 1-phosphate. D-Glucose 1-phosphate <=> alpha-D-Glucose 6-phosphate (R00959, EC 5.4.2.2). Catalysed by phosphomannomutase / phosphoglucomutase: QEZ52_08545.
3) D-Glucose 1-phosphate <=> UDP-glucose. UTP + D-Glucose 1-phosphate <=> Diphosphate + UDP-glucose (R00289, EC 2.7.7.9). Catalysed by UTP--glucose-1-phosphate uridylyltransferase: galU (QEZ52_01625).

Betaine biosynthesis, choline => betaine (module M00555, complete in this genome):
1) Choline <=> Betaine aldehyde. Choline + Acceptor <=> Betaine aldehyde + Reduced acceptor (R01025, EC 1.1.99.1). Catalysed by choline dehydrogenase: betA (QEZ52_16045), QEZ52_19650.
2) Betaine aldehyde <=> Betaine. Betaine aldehyde + NAD+ + H2O <=> Betaine + NADH + 2 H+ (R02565, EC 1.2.1.8). Catalysed by betaine-aldehyde dehydrogenase: betB (QEZ52_16050), betB (QEZ52_22230). Alternatively: Betaine aldehyde + NADP+ + H2O <=> Betaine + NADPH + 2 H+ (R02566, EC 1.2.1.8). Catalysed by betaine-aldehyde dehydrogenase: betB.

Phosphatidylethanolamine (PE) biosynthesis, PA => PS => PE (module M00093, complete in this genome):
1) Phosphatidate <=> CDP-diacylglycerol. CTP + Phosphatidate <=> Diphosphate + CDP-diacylglycerol (R01799, EC 2.7.7.41). Catalysed by phosphatidate cytidylyltransferase: QEZ52_11305.
2) CDP-diacylglycerol <=> Phosphatidylserine. CDP-diacylglycerol + L-Serine <=> CMP + Phosphatidylserine (R01800, EC 2.7.8.8). Catalysed by CDP-diacylglycerol---serine O-phosphatidyltransferase: QEZ52_07375, pssA (QEZ52_10770).
3) Phosphatidylserine <=> Phosphatidylethanolamine. Phosphatidylserine <=> Phosphatidylethanolamine + CO2 (R02055, EC 4.1.1.65). Catalysed by phosphatidylserine decarboxylase: QEZ52_10765.

Arginine biosynthesis, ornithine => arginine (module M00844, complete in this genome):
1) Carbamoyl phosphate + L-Ornithine <=> L-Citrulline. Carbamoyl phosphate + L-Ornithine <=> Orthophosphate + L-Citrulline (R01398, EC 2.1.3.3). Catalysed by ornithine carbamoyltransferase: argF (QEZ52_08620).
2) L-Citrulline + L-Aspartate <=> N-(L-Arginino)succinate. ATP + L-Citrulline + L-Aspartate <=> AMP + Diphosphate + N-(L-Arginino)succinate (R01954, EC 6.3.4.5). Catalysed by argininosuccinate synthase: QEZ52_01405.
3) N-(L-Arginino)succinate <=> L-Arginine + Fumarate. N-(L-Arginino)succinate <=> Fumarate + L-Arginine (R01086, EC 4.3.2.1). Catalysed by argininosuccinate lyase: argH (QEZ52_05120).

Cysteine biosynthesis, serine => cysteine (module M00021, complete in this genome):
1) L-Serine <=> O-Acetyl-L-serine. L-Serine + Acetyl-CoA <=> O-Acetyl-L-serine + CoA (R00586, EC 2.3.1.30). Catalysed by serine O-acetyltransferase: cysE (QEZ52_09590).
2) O-Acetyl-L-serine + Hydrogen sulfide <=> L-Cysteine. O-Acetyl-L-serine + Hydrogen sulfide <=> L-Cysteine + Acetate (R00897, EC 2.5.1.47). Catalysed by cysteine synthase: QEZ52_11910, cysK (QEZ52_17470), QEZ52_20575.

C10-C20 isoprenoid biosynthesis, bacteria (module M00364, complete in this genome):
1) Dimethylallyl diphosphate + Isopentenyl diphosphate <=> Geranyl diphosphate. Dimethylallyl diphosphate + Isopentenyl diphosphate <=> Diphosphate + Geranyl diphosphate (R01658, EC 2.5.1.1). Catalysed by farnesyl diphosphate synthase: QEZ52_01910.
2) Geranyl diphosphate + Isopentenyl diphosphate <=> trans,trans-Farnesyl diphosphate. Geranyl diphosphate + Isopentenyl diphosphate <=> Diphosphate + trans,trans-Farnesyl diphosphate (R02003, EC 2.5.1.10). Catalysed by farnesyl diphosphate synthase: QEZ52_01910.
3) trans,trans-Farnesyl diphosphate + Isopentenyl diphosphate <=> Geranylgeranyl diphosphate. Reaction R02061. No gene is listed for this step.

Polyamine biosynthesis, arginine => ornithine => putrescine (module M00134, complete in this genome):
1) L-Arginine <=> L-Ornithine. L-Arginine + H2O <=> L-Ornithine + Urea (R00551, EC 3.5.3.1). Catalysed by arginase: rocF (QEZ52_10285).
2) L-Ornithine <=> Putrescine. L-Ornithine <=> Putrescine + CO2 (R00670, EC 4.1.1.17). Catalysed by ornithine decarboxylase: QEZ52_05305.

Glutathione biosynthesis, glutamate => glutathione (module M00118, complete in this genome):
1) L-Glutamate <=> gamma-L-Glutamyl-L-cysteine. ATP + L-Glutamate + L-Cysteine <=> ADP + Orthophosphate + gamma-L-Glutamyl-L-cysteine (R00894, EC 6.3.2.2). Catalysed by glutamate---cysteine ligase: QEZ52_04870; glutamate---cysteine ligase / carboxylate-amine ligase: QEZ52_09890.
2) gamma-L-Glutamyl-L-cysteine <=> Glutathione. ATP + gamma-L-Glutamyl-L-cysteine + Glycine <=> ADP + Orthophosphate + Glutathione (R00497, EC 6.3.2.3). Catalysed by glutathione synthase: gshB (QEZ52_04545).

Phosphate acetyltransferase-acetate kinase pathway, acetyl-CoA => acetate (module M00579, complete in this genome):
1) Acetyl-CoA <=> Acetyl phosphate. Acetyl-CoA + Orthophosphate <=> CoA + Acetyl phosphate (R00230, EC 2.3.1.8). Catalysed by phosphate acetyltransferase: pta (QEZ52_10355).
2) Acetyl phosphate <=> Acetate. ATP + Acetate <=> ADP + Acetyl phosphate (R00315, EC 2.7.2.1). Catalysed by acetate kinase: QEZ52_02680.

CAM (Crassulacean acid metabolism), light (module M00169, complete in this genome):
1) (S)-Malate <=> Pyruvate + CO2. (S)-Malate + NADP+ <=> Pyruvate + CO2 + NADPH + H+ (R00216, EC 1.1.1.40). Catalysed by malate dehydrogenase (oxaloacetate-decarboxylating)(NADP+): QEZ52_01370, QEZ52_15505.
2) Pyruvate <=> Phosphoenolpyruvate. ATP + Pyruvate + Orthophosphate <=> AMP + Phosphoenolpyruvate + Diphosphate (R00206, EC 2.7.9.1). Catalysed by pyruvate, orthophosphate dikinase: QEZ52_07705.

Proline degradation, proline => glutamate (module M00970, complete in this genome):
1) L-Proline <=> (S)-1-Pyrroline-5-carboxylate. L-Proline + Quinone <=> (S)-1-Pyrroline-5-carboxylate + Hydroquinone (R01253, EC 1.5.5.2). Catalysed by RHH-type transcriptional regulator, proline utilization regulon repressor / proline dehydrogenase / delta 1-pyrroline-5-carboxylate dehydrogenase: putA (QEZ52_13480).
2) (S)-1-Pyrroline-5-carboxylate <=> L-Glutamate 5-semialdehyde. L-Glutamate 5-semialdehyde <=> (S)-1-Pyrroline-5-carboxylate + H2O (R03314). Non-enzymatic.
3) L-Glutamate 5-semialdehyde <=> L-Glutamate. L-Glutamate 5-semialdehyde + NADP+ + H2O <=> L-Glutamate + NADPH + H+ (R13148, EC 1.2.1.88). Catalysed by RHH-type transcriptional regulator, proline utilization regulon repressor / proline dehydrogenase / delta 1-pyrroline-5-carboxylate dehydrogenase: putA.

GDP-L-Fuc biosynthesis, GDP-Man => GDP-L-Fuc (module M01016, complete in this genome):
1) GDP-mannose <=> GDP-4-dehydro-6-deoxy-D-mannose. GDP-mannose <=> GDP-4-dehydro-6-deoxy-D-mannose + H2O (R00888, EC 4.2.1.47). Catalysed by GDPmannose 4,6-dehydratase: gmd (QEZ52_03960).
2) GDP-4-dehydro-6-deoxy-D-mannose <=> GDP-L-fucose. GDP-L-fucose + NADP+ <=> GDP-4-dehydro-6-deoxy-D-mannose + NADPH + H+ (R05692, EC 1.1.1.271). Catalysed by GDP-L-fucose synthase: QEZ52_03965.

Ethylmalonyl pathway (module M00373, partly present):
1) Acetyl-CoA <=> Acetoacetyl-CoA. Reaction R00238 (QEZ52_05095, QEZ52_15430, QEZ52_19820, QEZ52_20605, QEZ52_21680, QEZ52_02565), as in step 28 of module M00087.
2) Acetoacetyl-CoA <=> (R)-3-Hydroxybutanoyl-CoA. (R)-3-Hydroxybutanoyl-CoA + NADP+ <=> Acetoacetyl-CoA + NADPH + H+ (R01977, EC 1.1.1.36). Catalysed by acetoacetyl-CoA reductase: phbB (QEZ52_05090).
3) (R)-3-Hydroxybutanoyl-CoA <=> Crotonoyl-CoA. (R)-3-Hydroxybutanoyl-CoA <=> Crotonoyl-CoA + H2O (R03027, EC 4.2.1.55). Catalysed by 3-hydroxybutyryl-CoA dehydratase: QEZ52_08220.
4) Crotonoyl-CoA <=> (2S)-Ethylmalonyl-CoA. (2S)-Ethylmalonyl-CoA + NADP+ <=> Crotonoyl-CoA + CO2 + NADPH + H+ (R09291, EC 1.3.1.85). Catalysed by crotonyl-CoA carboxylase/reductase: ccrA (QEZ52_05340).
5) (2S)-Ethylmalonyl-CoA <=> (2R)-Ethylmalonyl-CoA (R09979, EC 5.1.99.1). Catalysed by methylmalonyl-CoA/ethylmalonyl-CoA epimerase: mce.
6) (2R)-Ethylmalonyl-CoA <=> (2S)-Methylsuccinyl-CoA. Reaction R09292. No gene is listed for this step.
7) (2S)-Methylsuccinyl-CoA <=> 2-Methylfumaryl-CoA. (2S)-Methylsuccinyl-CoA + Electron-transferring flavoprotein <=> 2-Methylfumaryl-CoA + Reduced electron-transferring flavoprotein (R09293, EC 1.3.8.12). Catalysed by (2S)-methylsuccinyl-CoA dehydrogenase: QEZ52_03470.
8) 2-Methylfumaryl-CoA <=> L-erythro-3-Methylmalyl-CoA. L-erythro-3-Methylmalyl-CoA <=> 2-Methylfumaryl-CoA + H2O (R05076, EC 4.2.1.148). Catalysed by 2-methylfumaryl-CoA hydratase: QEZ52_05245.
9) L-erythro-3-Methylmalyl-CoA <=> Propanoyl-CoA + Glyoxylate. Propanoyl-CoA + Glyoxylate <=> L-erythro-3-Methylmalyl-CoA (R00934, EC 4.1.3.24). Catalysed by malyl-CoA/(S)-citramalyl-CoA lyase: QEZ52_04645, QEZ52_19035.
10) Glyoxylate <=> L-Malyl-CoA. L-Malyl-CoA <=> Acetyl-CoA + Glyoxylate (R00473, EC 4.1.3.24). Catalysed by malyl-CoA/(S)-citramalyl-CoA lyase: QEZ52_04645, QEZ52_19035.
11) L-Malyl-CoA <=> (S)-Malate. L-Malyl-CoA + H2O <=> (S)-Malate + CoA (R10612, EC 3.1.2.30). Catalysed by (3S)-malyl-CoA thioesterase: QEZ52_05230.
12) From the product of step 9: Propanoyl-CoA <=> (S)-Methylmalonyl-CoA. Reaction R01859 (QEZ52_15990, QEZ52_16020), as in step 1 of module M00741.
13) (S)-Methylmalonyl-CoA <=> (R)-Methylmalonyl-CoA. Reaction R02765 (mce), as in step 2 of module M00741.
14) (R)-Methylmalonyl-CoA <=> Succinyl-CoA. Reaction R00833 (scpA), as in step 3 of module M00741.

3-Hydroxypropionate bi-cycle (module M00376, partly present):
1) Acetyl-CoA <=> Malonyl-CoA. Reaction R00742 (accC, QEZ52_04620, accD, accB), as in step 1 of module M00082.
2) Malonyl-CoA <=> 3-Oxopropanoate. Reaction R00740. No gene is listed for this step.
3) 3-Oxopropanoate <=> 3-Hydroxypropanoate. Reaction R09289. No gene is listed for this step.
4) 3-Hydroxypropanoate <=> 3-Hydroxypropionyl-CoA. Reaction R09286. No gene is listed for this step.
5) 3-Hydroxypropionyl-CoA <=> Propenoyl-CoA. 3-Hydroxypropionyl-CoA <=> Propenoyl-CoA + H2O (R03045, EC 4.2.1.17). Catalysed by 3-hydroxyacyl-CoA dehydrogenase / enoyl-CoA hydratase / 3-hydroxybutyryl-CoA epimerase: QEZ52_15440.
6) Propenoyl-CoA <=> Propanoyl-CoA. Propanoyl-CoA + NADP+ <=> Propenoyl-CoA + NADPH + H+ (R00919, EC 1.3.1.-). Catalysed by acrylyl-CoA reductase (NADPH): acuI (QEZ52_11940).
7) Propanoyl-CoA <=> (S)-Methylmalonyl-CoA. Reaction R01859 (QEZ52_15990, QEZ52_16020), as in step 1 of module M00741.
8) (S)-Methylmalonyl-CoA <=> (R)-Methylmalonyl-CoA. Reaction R02765 (mce), as in step 2 of module M00741.
9) (R)-Methylmalonyl-CoA <=> Succinyl-CoA. Reaction R00833 (scpA), as in step 3 of module M00741.
10) Succinyl-CoA <=> Succinate. Reaction R00406. No gene is listed for this step.
11) Succinate <=> Fumarate. Reaction R02164 (sdhA, QEZ52_05285, sdhC, sdhD), as in step 8 of module M00009.
12) Fumarate <=> (S)-Malate. Reaction R01082 (fumC), as in step 9 of module M00009.
13) (S)-Malate <=> L-Malyl-CoA. Reaction R00406. No gene is listed for this step.
14) L-Malyl-CoA <=> Acetyl-CoA + Glyoxylate. Reaction R00473 (QEZ52_04645, QEZ52_19035), as in step 10 of module M00373.
15) From the product of step 6: Propanoyl-CoA <=> L-erythro-3-Methylmalyl-CoA. Reaction R00934 (QEZ52_04645, QEZ52_19035), as in step 9 of module M00373.
16) L-erythro-3-Methylmalyl-CoA <=> 2-Methylfumaryl-CoA. Reaction R05076 (QEZ52_05245), as in step 8 of module M00373.
17) 2-Methylfumaryl-CoA <=> 3-Methylfumaryl-CoA. Reaction R09283. No gene is listed for this step.
18) 3-Methylfumaryl-CoA <=> (3S)-Citramalyl-CoA. 3-Methylfumaryl-CoA + H2O <=> (3S)-Citramalyl-CoA (R09282, EC 4.2.1.153). Catalysed by 3-methylfumaryl-CoA hydratase: QEZ52_17955.
19) (3S)-Citramalyl-CoA <=> Acetyl-CoA + Pyruvate (R00237, EC 4.1.3.25). Catalysed by malyl-CoA/(S)-citramalyl-CoA lyase: QEZ52_04645, QEZ52_19035.

Methylaspartate cycle (module M00740, partly present):
1) Oxaloacetate + Acetyl-CoA <=> Citrate. Reaction R00351 (gltA), as in step 1 of module M00009.
2) Citrate <=> cis-Aconitate. Reaction R01325 (acnA), as in step 2 of module M00009.
3) cis-Aconitate <=> Isocitrate. Reaction R01900 (acnA), as in step 2 of module M00009.
4) Isocitrate <=> Oxalosuccinate. Reaction R01899 (QEZ52_21440, QEZ52_21480), as in step 3 of module M00009.
5) Oxalosuccinate <=> 2-Oxoglutarate. Reaction R00268 (QEZ52_21440, QEZ52_21480), as in step 3 of module M00009.
6) 2-Oxoglutarate <=> L-Glutamate. L-Glutamate + NADP+ + H2O <=> 2-Oxoglutarate + Ammonia + NADPH + H+ (R00248, EC 1.4.1.13, 1.4.1.3). Catalysed by glutamate dehydrogenase (NAD(P)+): QEZ52_13310, QEZ52_20900; glutamate synthase (NADPH) large chain: gltB (QEZ52_01730); glutamate synthase (NADPH) small chain: QEZ52_01715.
7) L-Glutamate <=> L-threo-3-Methylaspartate. L-threo-3-Methylaspartate <=> L-Glutamate (R00262, EC 5.4.99.1). Catalysed by methylaspartate mutase sigma subunit: glmS (QEZ52_21485).
8) L-threo-3-Methylaspartate <=> Mesaconate. Reaction R03696. No gene is listed for this step.
9) Mesaconate <=> 2-Methylfumaryl-CoA. Reaction R10904. No gene is listed for this step.
10) 2-Methylfumaryl-CoA <=> L-erythro-3-Methylmalyl-CoA. Reaction R05076 (QEZ52_05245), as in step 8 of module M00373.
11) L-erythro-3-Methylmalyl-CoA <=> Glyoxylate. Reaction R00934 (QEZ52_04645, QEZ52_19035), as in step 9 of module M00373.
12) Glyoxylate + Acetyl-CoA <=> L-Malyl-CoA. Reaction R00473 (QEZ52_04645, QEZ52_19035), as in step 10 of module M00373.
13) L-Malyl-CoA <=> (S)-Malate. Reaction R10612 (QEZ52_05230), as in step 11 of module M00373.
14) (S)-Malate <=> Oxaloacetate. Reaction R00342 (mdh), as in step 10 of module M00009.

Reductive pentose phosphate cycle (Calvin cycle) (module M00165, partly present):
1) CO2 + D-Ribulose 1,5-bisphosphate <=> 3-Phospho-D-glycerate. Reaction R00024. No gene is listed for this step.
2) 3-Phospho-D-glycerate <=> 3-Phospho-D-glyceroyl phosphate. Reaction R01512 (QEZ52_09775), as in step 4 of module M00003.
3) 3-Phospho-D-glyceroyl phosphate <=> D-Glyceraldehyde 3-phosphate. Reaction R01061 (QEZ52_05645, gap), as in step 5 of module M00003.
4) D-Glyceraldehyde 3-phosphate <=> Glycerone phosphate. Reaction R01015 (tpiA), as in step 6 of module M00003.
5) D-Glyceraldehyde 3-phosphate + Glycerone phosphate <=> D-Fructose 1,6-bisphosphate. Reaction R01068 (QEZ52_13555), as in step 7 of module M00003.
6) D-Fructose 1,6-bisphosphate <=> D-Fructose 6-phosphate. Reaction R00762 (glpX), as in step 8 of module M00003.
7) D-Fructose 6-phosphate + D-Glyceraldehyde 3-phosphate <=> D-Erythrose 4-phosphate + D-Xylulose 5-phosphate. Reaction R01067 (tkt), as in step 8 of module M00004.
8) D-Erythrose 4-phosphate + Glycerone phosphate <=> Sedoheptulose 1,7-bisphosphate. Sedoheptulose 1,7-bisphosphate <=> Glycerone phosphate + D-Erythrose 4-phosphate (R01829, EC 4.1.2.13). Catalysed by fructose-bisphosphate aldolase, class I: QEZ52_13555.
9) From the product of step 7: D-Erythrose 4-phosphate + D-Fructose 6-phosphate <=> Sedoheptulose 7-phosphate + D-Glyceraldehyde 3-phosphate. Reaction R08575 (fsa, tal), as in step 7 of module M00004.
10) From the product of step 8: Sedoheptulose 1,7-bisphosphate <=> Sedoheptulose 7-phosphate. Sedoheptulose 1,7-bisphosphate + H2O <=> Sedoheptulose 7-phosphate + Orthophosphate (R01845, EC 3.1.3.11, 3.1.3.37). Catalysed by fructose-1,6-bisphosphatase II / sedoheptulose-1,7-bisphosphatase: glpX.
11) Sedoheptulose 7-phosphate + D-Glyceraldehyde 3-phosphate <=> D-Ribose 5-phosphate + D-Xylulose 5-phosphate. Reaction R01641 (tkt), as in step 6 of module M00004.
12) D-Ribose 5-phosphate <=> D-Ribulose 5-phosphate. Reaction R01056 (rpiA), as in step 5 of module M00004.
